beta-Alanine metabolism in Coprococcus sp. ART55/1
Subsystem of Path2Models BMID000000142433, a genome-scale metabolic model of Coprococcus sp. ART55/1. It holds 2 reactions and 2 genes.
The model assigns no subsystems; reactions are grouped by the KEGG pathway of their KEGG reaction, so a group may be only a fragment of its pathway. Arrows are two-way because the pipeline did not curate directions.

1. (R)-Pantoate:beta-alanine ligase (AMP-forming) (MNXR4088_i), EC 6.3.2.1
   H(+) + diphosphate(3-) + AMP + (R)-pantothenate <=> beta-alanine zwitterion + ATP + (R)-pantoate  (intracellular)
   Genes: CCU_29050

2. L-aspartate 1-carboxy-lyase (beta-alanine-forming) (MNXR855_i), EC 4.1.1.11, 4.1.1.15
   H(+) + L-aspartate(1-) <=> CO(2) + beta-alanine zwitterion  (intracellular)
   Genes: CCU_16480